One subsystem of TBhypo3219Balanced (celawson87/reverseEcology), a genome-scale metabolic model of an organism or community that the file does not name: 28 reactions and 2 genes.

reaction | equation | compartment | EC | gene rule | PMID
3-Oxooctodecanoyl-ACP:malonyl-[acyl-carrier-protein] C-acyltransferase (decarboxylating) | H+ + hexadecanoyl-acp + Malonyl-acyl-carrierprotein- => ACP + CO2 + 3-Oxooctodecanoyl-ACP | cytoplasm | 2.3.1.0 | kb|g.234901.CDS.891 and unknown gene | -
CoA:apo-[acyl-carrier-protein] pantetheinephosphotransferase | CoA + apo-ACP <=> ACP + Adenosine 3-5-bisphosphate | cytoplasm | 2.7.8.7 | kb|g.234901.CDS.1211 | -
acetyl-CoA:[acyl-carrier-protein] S-acetyltransferase | Acetyl-CoA + ACP <=> CoA + Acetyl-ACP | cytoplasm | 2.3.1.179, 2.3.1.180, 2.3.1.38, 2.3.1.41, 2.3.1.85, 2.3.1.86 | kb|g.234901.CDS.891 and unknown gene | -
Acyl-[acyl-carrier-protein]:malonyl-[acyl-carrier-protein] | H+ + Malonyl-acyl-carrierprotein- + Acetyl-ACP => ACP + CO2 + Acetoacetyl-ACP | cytoplasm | 2.3.1.41, 2.3.1.85, 2.3.1.86, 2.3.1.179, 2.3.1.180 | kb|g.234901.CDS.891 and unknown gene | -
butyryl-[acyl-carrier protein]:malonyl-[acyl-carrier-protein] | H+ + Malonyl-acyl-carrierprotein- + Butyryl-ACP => ACP + CO2 + 3-Oxohexanoyl-[acp] | cytoplasm | 2.3.1.41, 2.3.1.85, 2.3.1.86, 2.3.1.179, 2.3.1.180 | kb|g.234901.CDS.891 and unknown gene | -
hexanoyl-[acyl-carrier protein]:malonyl-[acyl-carrier-protein] | H+ + Malonyl-acyl-carrierprotein- + Hexanoyl-ACP => ACP + CO2 + 3-oxooctanoyl-acp | cytoplasm | 2.3.1.41, 2.3.1.85, 2.3.1.86, 2.3.1.179, 2.3.1.180 | kb|g.234901.CDS.891 and unknown gene | -
9-methyl-decanoyl-ACP:malonyl-[acyl-carrier-protein] C-acyltransferase (decarboxylating) | H+ + Malonyl-acyl-carrierprotein- + 9-methyl-decanoyl-ACP => ACP + CO2 + 11-methyl-3-oxo-dodecanoyl-ACP | cytoplasm | 2.3.1.0 | kb|g.234901.CDS.891 and unknown gene | -
4-methyl-hexanoyl-ACP:malonyl-[acyl-carrier-protein] C-acyltransferase (decarboxylating) | H+ + Malonyl-acyl-carrierprotein- + 4-methyl-hexanoyl-ACP => ACP + CO2 + 6-methyl-3-oxo-octanoyl-ACP | cytoplasm | 2.3.1.0 | kb|g.234901.CDS.891 and unknown gene | -
4-methyl-3-oxo-hexanoyl-ACP:malonyl-[acyl-carrier-protein] C-acyltransferase (decarboxylating) | H+ + Malonyl-acyl-carrierprotein- + 2-methylbutyryl-ACP => ACP + CO2 + 4-methyl-3-oxo-hexanoyl-ACP | cytoplasm | 2.3.1.0 | kb|g.234901.CDS.891 and unknown gene | -
6-methyl-octanoyl-ACP:malonyl-[acyl-carrier-protein] C-acyltransferase (decarboxylating) | H+ + Malonyl-acyl-carrierprotein- + 6-methyl-octanoyl-ACP => ACP + CO2 + 8-methyl-3-oxo-decanoyl-ACP | cytoplasm | 2.3.1.0 | kb|g.234901.CDS.891 and unknown gene | -
6-methyl-heptanoyl-ACP:malonyl-[acyl-carrier-protein] C-acyltransferase (decarboxylating) | H+ + Malonyl-acyl-carrierprotein- + 6-methyl-heptanoyl-ACP => ACP + CO2 + 8-methyl-3-oxo-nonanoyl-ACP | cytoplasm | 2.3.1.0 | kb|g.234901.CDS.891 and unknown gene | -
8-methyl-nonanoyl-ACP:malonyl-[acyl-carrier-protein] C-acyltransferase (decarboxylating) | H+ + Malonyl-acyl-carrierprotein- + 8-methyl-nonanoyl-ACP => ACP + CO2 + 10-methyl-3-oxo-undecanoyl-ACP | cytoplasm | 2.3.1.0 | kb|g.234901.CDS.891 and unknown gene | -
7-methyl-octanoyl-ACP:malonyl-[acyl-carrier-protein] C-acyltransferase (decarboxylating) | H+ + Malonyl-acyl-carrierprotein- + 7-methyl-octanoyl-ACP => ACP + CO2 + 9-methyl-3-oxo-decanoyl-ACP | cytoplasm | 2.3.1.0 | kb|g.234901.CDS.891 and unknown gene | -
dodecanoyl-[acyl-carrier-protein]:malonyl-[acyl-carrier-protein] | H+ + Malonyl-acyl-carrierprotein- + Dodecanoyl-ACP => ACP + CO2 + 3-oxotetradecanoyl-acp | cytoplasm | 2.3.1.41, 2.3.1.85, 2.3.1.86, 2.3.1.179, 2.3.1.180 | kb|g.234901.CDS.891 and unknown gene | -
4-methyl-pentanoyl-ACP:malonyl-[acyl-carrier-protein] C-acyltransferase (decarboxylating) | H+ + Malonyl-acyl-carrierprotein- + 4-methyl-pentanoyl-ACP => ACP + CO2 + 6-methyl-3-oxo-heptanoyl-ACP | cytoplasm | 2.3.1.0 | kb|g.234901.CDS.891 and unknown gene | -
Decanoyl-[acyl-carrier protein]:malonyl-[acyl-carrier-protein] | H+ + Malonyl-acyl-carrierprotein- + Decanoyl-ACP => ACP + CO2 + 3-oxododecanoyl-acp | cytoplasm | 2.3.1.41, 2.3.1.85, 2.3.1.86, 2.3.1.179, 2.3.1.180 | kb|g.234901.CDS.891 and unknown gene | -
Tetradecanoyl-[acyl-carrier protein]:malonyl-[acyl-carrier-protein] | H+ + Malonyl-acyl-carrierprotein- + Myristoyl-ACP => ACP + CO2 + 3-oxohexadecanoyl-acp | cytoplasm | 2.3.1.41, 2.3.1.85, 2.3.1.86, 2.3.1.179, 2.3.1.180 | kb|g.234901.CDS.891 and unknown gene | -
5-methyl-hexanoyl-ACP:malonyl-[acyl-carrier-protein] C-acyltransferase (decarboxylating) | H+ + Malonyl-acyl-carrierprotein- + 5-methyl-hexanoyl-ACP => ACP + CO2 + 7-methyl-3-oxo-octanoyl-ACP | cytoplasm | 2.3.1.0 | kb|g.234901.CDS.891 and unknown gene | -
12-methyl-tridecanoyl-ACP:malonyl-[acyl-carrier-protein] C-acyltransferase (decarboxylating) | H+ + Malonyl-acyl-carrierprotein- + 12-methyl-tridecanoyl-ACP => ACP + CO2 + 14-methyl-3-oxo-pentadecanoyl-ACP | cytoplasm | 2.3.1.0 | kb|g.234901.CDS.891 and unknown gene | -
8-methyl-decanoyl-ACP:malonyl-[acyl-carrier-protein] C-acyltransferase (decarboxylating) | H+ + Malonyl-acyl-carrierprotein- + 8-methyl-decanoyl-ACP => ACP + CO2 + 10-methyl-3-oxo-dodecanoyl-ACP | cytoplasm | 2.3.1.0 | kb|g.234901.CDS.891 and unknown gene | -
11-methyl-dodecanoyl-ACP:malonyl-[acyl-carrier-protein] C-acyltransferase (decarboxylating) | H+ + Malonyl-acyl-carrierprotein- + 11-methyl-dodecanoyl-ACP => ACP + CO2 + 13-methyl-3-oxo-tetra-decanoyl-ACP | cytoplasm | 2.3.1.0 | kb|g.234901.CDS.891 and unknown gene | -
10-methyl-undecanoyl-ACP:malonyl-[acyl-carrier-protein] C-acyltransferase (decarboxylating) | H+ + 10-methyl-undecanoyl-ACP + Malonyl-acyl-carrierprotein- => ACP + CO2 + 12-methyl-3-oxo-tridecanoyl-ACP | cytoplasm | 2.3.1.0 | kb|g.234901.CDS.891 and unknown gene | -
2-methylpropionyl-ACP:malonyl-[acyl-carrier-protein] C-acyltransferase (decarboxylating) | H+ + isobutyryl-ACP + Malonyl-acyl-carrierprotein- => ACP + CO2 + 4-methyl-3-oxo-pentanoyl-ACP | cytoplasm | 2.3.1.0 | kb|g.234901.CDS.891 and unknown gene | -
13-methyl-tetra-decanoyl-ACP:malonyl-[acyl-carrier-protein] C-acyltransferase (decarboxylating) | H+ + Malonyl-acyl-carrierprotein- + 13-methyl-tetra-decanoyl-ACP => ACP + CO2 + 15-methyl-3-oxo-hexa-decanoyl-ACP | cytoplasm | 2.3.1.0 | kb|g.234901.CDS.891 and unknown gene | -
10-methyl-dodecanoyl-ACP:malonyl-[acyl-carrier-protein] C-acyltransferase (decarboxylating) | H+ + Malonyl-acyl-carrierprotein- + 10-methyl-dodecanoyl-ACP => ACP + CO2 + 12-methyl-3-oxo-tetra-decanoyl-ACP | cytoplasm | 2.3.1.0 | kb|g.234901.CDS.891 and unknown gene | -
12-methyl-tetra-decanoyl-ACP:malonyl-[acyl-carrier-protein] C-acyltransferase (decarboxylating) | H+ + Malonyl-acyl-carrierprotein- + 12-methyl-tetra-decanoyl-ACP => ACP + CO2 + 14-methyl-3-oxo-hexa-decanoyl-ACP | cytoplasm | 2.3.1.0 | kb|g.234901.CDS.891 and unknown gene | -
3-methylbutanoyl-ACP:malonyl-[acyl-carrier-protein] C-acyltransferase (decarboxylating) | H+ + Malonyl-acyl-carrierprotein- + isovaleryl-ACP => ACP + CO2 + 5-methyl-3-oxo-hexanoyl-ACP | cytoplasm | 2.3.1.0 | kb|g.234901.CDS.891 and unknown gene | -
Octanoyl-[acyl-carrier protein]:malonyl-[acyl-carrier-protein] | H+ + Malonyl-acyl-carrierprotein- + Octanoyl-ACP => ACP + CO2 + 3-oxodecanoyl-acp | cytoplasm | 2.3.1.41, 2.3.1.85, 2.3.1.86, 2.3.1.179, 2.3.1.180 | kb|g.234901.CDS.891 and unknown gene | -

Genes: kb|g.234901.CDS.891, kb|g.234901.CDS.1211

Subsystem: Fatty Acid Biosynthesis FASII